# Cardiolipin Biosynthesis CL(18:1(9Z)/14:0/18:2(9Z,12Z)/18:1(9Z)) (SMP0651798)

Organism: Rattus norvegicus
Category: Metabolite Pathway / Metabolic
Propagated by homology from SMP0213917

## Description
Cardiolipin (CL) is an important component of the inner mitochondrial membrane where it constitutes about 20% of the total lipid composition. It is essential for the optimal function of numerous enzymes that are involved in mitochondrial energy metabolism (Wikipedia). Cardiolipin biosynthesis occurs mainly in the mitochondria, but there also exists an alternative synthesis route for CDP-diacylglycerol that takes place in the endoplasmic reticulum. This second route may supplement this pathway. All membrane-localized enzymes are coloured dark green in the image. First, dihydroxyacetone phosphate (or glycerone phosphate) from glycolysis is used by the cytosolic enzyme glycerol-3-phosphate dehydrogenase [NAD(+)] to synthesize sn-glycerol 3-phosphate. Second, the mitochondrial outer membrane enzyme glycerol-3-phosphate acyltransferase esterifies an acyl-group to the sn-1 position of sn-glycerol 3-phosphate to form 1-acyl-sn-glycerol 3-phosphate (lysophosphatidic acid or LPA). Third, the enzyme 1-acyl-sn-glycerol-3-phosphate acyltransferase converts LPA into phosphatidic acid (PA or 1,2-diacyl-sn-glycerol 3-phosphate) by esterifying an acyl-group to the sn-2 position of the glycerol backbone. PA is then transferred to the inner mitochondrial membrane to continue cardiolipin synthesis. Fourth, magnesium-dependent phosphatidate cytidylyltransferase catalyzes the conversion of PA into CDP-diacylglycerol. Fifth, CDP-diacylglycerol--glycerol-3-phosphate 3-phosphatidyltransferase synthesizes phosphatidylglycerophosphate (PGP). Sixth, phosphatidylglycerophosphatase and protein-tyrosine phosphatase dephosphorylates PGP to form phosphatidylglycerol (PG). Last, cardiolipin synthase catalyzes the synthesis of cardiolipin by transferring a phosphatidyl group from a second CDP-diacylglycerol to PG. It requires a divalent metal cation cofactor.

## References
PMID 15057822, PMID 22673903, PMID 15489334, PMID 15632090